One subsystem of Model Exported from COBRA Toolbox (hongzhonglu/yeast_GEM_multi_omics_analysis), a genome-scale metabolic model of Saccharomyces cerevisiae S288C: 17 reactions and 9 genes.

1. acetyl-CoA ACP transacylase
   acetyl-CoA + ACP1 <-> acetyl-ACP + CoA  (cytoplasm)
   Genes: ACP1

2. acetyl-CoA carboxylase, reaction
   acetyl-CoA + ATP + bicarbonate -> ADP + H+ + malonyl-CoA + phosphate  (cytoplasm)
   Genes: BPL1 and ACC1

3. fatty-acyl-CoA synthase (n-C16:0CoA)
   acetyl-CoA + 21 H+ + 7 malonyl-CoA + 14 NADPH -> 7 CO2 + 7 CoA + 7 H2O + 14 NADP(+) + palmitoyl-CoA  (cytoplasm)
   Genes: FAS1 and FAS2

4. fatty-acyl-CoA synthase (n-C18:0CoA)
   acetyl-CoA + 24 H+ + 8 malonyl-CoA + 16 NADPH -> 8 CO2 + 8 CoA + 8 H2O + 16 NADP(+) + stearoyl-CoA  (cytoplasm)
   Genes: FAS1 and FAS2

5. fatty-acid--CoA ligase (dodecanoate), ER membrane
   CoA + ATP + laurate <-> lauroyl-CoA + AMP + diphosphate  (cytoplasm)
   Genes: FAA1

6. fatty-acid--CoA ligase (tetradecanoate), ER membrane
   CoA + ATP + myristate <-> myristoyl-CoA + AMP + diphosphate  (cytoplasm)
   Genes: FAA4 or FAA1

7. fatty-acid--CoA ligase (hexadecanoate), ER membrane
   CoA + ATP + palmitate <-> palmitoyl-CoA + AMP + diphosphate  (cytoplasm)
   Genes: FAA4 or FAA1

8. fatty-acid--CoA ligase (hexadecenoate), ER membrane
   CoA + ATP + palmitoleate <-> palmitoleoyl-CoA(4-) + AMP + diphosphate  (cytoplasm)
   Genes: FAA4 or FAA1

9. fatty-acid--CoA ligase (octadecanoate), ER membrane
   CoA + ATP + stearate <-> stearoyl-CoA + AMP + diphosphate  (cytoplasm)
   Genes: FAA4 or FAA1

10. fatty-acid--CoA ligase (octadecenoate), ER membrane
   CoA + ATP + oleate <-> oleoyl-CoA + AMP + diphosphate  (cytoplasm)
   Genes: FAA4 or FAA1

11. fatty-acid--CoA ligase (dodecanoate), lipid particle
   CoA + ATP + laurate <-> diphosphate + AMP + lauroyl-CoA  (cytoplasm)
   Genes: FAA1

12. fatty-acid--CoA ligase (tetradecanoate), lipid particle
   CoA + ATP + myristate <-> diphosphate + AMP + myristoyl-CoA  (cytoplasm)
   Genes: FAA4 or FAA1

13. fatty-acid--CoA ligase (hexadecanoate), lipid particle
   CoA + ATP + palmitate <-> diphosphate + AMP + palmitoyl-CoA  (cytoplasm)
   Genes: FAA4 or FAA1

14. fatty-acid--CoA ligase (hexadecenoate), lipid particle
   CoA + ATP + palmitoleate <-> diphosphate + AMP + palmitoleoyl-CoA(4-)  (cytoplasm)
   Genes: FAA4 or FAA1

15. fatty-acid--CoA ligase (octadecanoate), lipid particle
   CoA + ATP + stearate <-> diphosphate + AMP + stearoyl-CoA  (cytoplasm)
   Genes: FAA4 or FAA1

16. fatty-acid--CoA ligase (octadecenoate), lipid particle
   CoA + ATP + oleate <-> diphosphate + AMP + oleoyl-CoA  (cytoplasm)
   Genes: FAA4 or FAA1

17. long-chain-fatty-acid---CoA ligase
   ATP + CoA + (9Z,12Z)-octadecadienoate -> AMP + diphosphate + trans-2,cis-9-octadecadienoyl-CoA  (cytoplasm)
   Genes: FAA1 or FAA2 or FAA4 or FAA3
   Note: metabolites observed in metabolomics data (PR #156)

Subsystem: Fatty acid biosynthesis